Anaplerotic Reactions in an organism or community that the file does not name
Subsystem of GCF_001425355 (apachecolab/GEM-Generation-Pipeline), a genome-scale metabolic model of an organism or community that the file does not name. It holds 5 reactions and 7 genes.
The model file names no subsystems; reactions are grouped by the subsystem or pathway that their identifiers have in BiGG, VMH, KEGG or MetaCyc, so a group may be only a fragment of its pathway.

1. Malic enzyme (NADP) (ME2), EC 1.1.1.40
   L-Malate + NADP+ → CO2 + NADPH + Pyruvate  (cytosol)
   Genes: WP_055988653.1

2. Inorganic diphosphatase (PPA), EC 3.6.1.1
   H2O + Diphosphate → H+ + 2 Phosphate  (cytosol)
   Genes: WP_055978648.1 or WP_055982260.1 or WP_055985792.1

3. Inorganic triphosphatase (PPA2), EC 3.6.1.25
   H2O + Inorganic triphosphate → H+ + Phosphate + Diphosphate  (cytosol)
   Genes: WP_055985792.1

4. Phosphoenolpyruvate carboxylase (PPC), EC 4.1.1.31
   CO2 + H2O + Phosphoenolpyruvate → H+ + Oxaloacetate + Phosphate  (cytosol)
   Genes: WP_055979960.1 or WP_055982737.1

5. Phosphoenolpyruvate carboxykinase (PPCK), EC 4.1.1.49
   ATP + Oxaloacetate → ADP + CO2 + Phosphoenolpyruvate  (cytosol)
   Genes: WP_055987591.1

Genes: WP_055988653.1, WP_055978648.1, WP_055982260.1, WP_055985792.1, WP_055979960.1, WP_055982737.1, WP_055987591.1